1338.85 (emmamglass/PATHGENN): Streptomycin biosynthesis
Organism: Streptococcus intermedius
6 reactions and 12 genes.
The model file names no subsystems; reactions are grouped by the subsystem or pathway that their identifiers have in BiGG, VMH, KEGG or MetaCyc, so a group may be only a fragment of its pathway.
The model names genes by KEGG entries, such as sui:SSUJS14_0202. These are probably homologs, not this organism's own genes.

- ATP + D-Glucose <=> D-glucose-6-phosphate + ADP + H+ in the cytosol. Hexokinase (EC 2.7.1.1, 2.7.1.2), encoded by sui:SSUJS14_0202 or rgu:A4W93_04245 or sib:SIR_0864 or bce:BC0441 or bfn:OI25_705 or cbe:Cbei_4565 or myl:C3E77_01360.
- Glucose-1-phosphate + TTP <=> PPi + dTDPglucose in the cytosol. Dttp:Alpha-D-Glucose-1-Phosphate Thymidylyltransferase (EC 2.7.7.24), encoded by sie:SCIM_0665.
- dTDPglucose => H2O + dTDP-4-oxo-6-deoxy-D-glucose in the cytosol. Dtdp-Glucose 4,6-Dehydratase (EC 4.2.1.46), encoded by siu:SII_0955.
- dTDP-4-oxo-6-deoxy-D-glucose <=> dTDP-4-oxo-L-rhamnose in the cytosol. dTDP-4-dehydro-6-deoxy-D-glucose 3,5-epimerase (EC 5.1.3.13), encoded by siu:SII_0956.
- NADPH + H+ + dTDP-4-oxo-L-rhamnose <=> dTDP-rhamnose + NADP in the cytosol. Dtdp-4-Dehydrorhamnose Reductase (EC 1.1.1.133), encoded by sang:SAIN_0666.
- Inositol 3-phosphate + H2O => Phosphate + L-Inositol in the cytosol. Myo-Inositol-1(Or 4)-Monophosphatase (EC 3.1.3.25), encoded by siu:SII_0534.

Genes: siu:SII_0956, sui:SSUJS14_0202, rgu:A4W93_04245, sib:SIR_0864, bce:BC0441, bfn:OI25_705, cbe:Cbei_4565, myl:C3E77_01360, siu:SII_0955, sang:SAIN_0666, sie:SCIM_0665, siu:SII_0534